A KEGG organism pathway
Organism: Phanerochaete carnosa (Eukaryotes > Fungi > Basidiomycetes > Agaricomycetes) (part 7 of 9)
Genes are placed on KEGG's reference pathway by orthology. The organism may not use every step.

## Further reactions
  CMP <=> Cytidine. dATP + Cytidine <=> dADP + CMP (R01548). Catalysed by uridine kinase: PHACADRAFT_252504.
  CMP <=> Cytidine. dGTP + Cytidine <=> dGDP + CMP (R02091). Catalysed by uridine kinase: PHACADRAFT_252504.
  CMP <=> Cytidine. dCTP + Cytidine <=> dCDP + CMP (R02371). Catalysed by uridine kinase: PHACADRAFT_252504.
  CMP <=> Cytidine. dUTP + Cytidine <=> dUDP + CMP (R02372). Catalysed by uridine kinase: PHACADRAFT_252504.
  CTP <=> CDP. CTP + H2O <=> CDP + Orthophosphate (R00569, EC 3.6.1.5). Catalysed by Golgi apyrase: PHACADRAFT_255752.
  CDP <=> CMP. ATP + CMP <=> ADP + CDP (R00512, EC 2.7.4.14). Catalysed by UMP-CMP kinase: PHACADRAFT_256723.
  CDP <=> CMP. CDP + H2O <=> CMP + Orthophosphate (R00514, EC 3.6.1.5). Catalysed by Golgi apyrase: PHACADRAFT_255752.
  UTP <=> UDP. UTP + H2O <=> UDP + Orthophosphate (R00159, EC 3.6.1.5). Catalysed by Golgi apyrase: PHACADRAFT_255752.
  dUMP <=> dCMP. dCMP + H2O <=> dUMP + Ammonia (R01663, EC 3.5.4.12). Catalysed by dCMP deaminase: PHACADRAFT_204417.
  D-Proline <=> 1-Pyrroline-2-carboxylate. D-Proline + Oxygen <=> 1-Pyrroline-2-carboxylate + Hydrogen peroxide (R02894, EC 1.4.3.3). Catalysed by D-amino-acid oxidase: PHACADRAFT_172168, PHACADRAFT_210477, PHACADRAFT_24819, PHACADRAFT_258655.
  Cadaverine <=> 5-Aminopentanal. Cadaverine + H2O + Oxygen <=> 5-Aminopentanal + Ammonia + Hydrogen peroxide (R06740, EC 1.4.3.21). Catalysed by primary-amine oxidase: PHACADRAFT_206924, PHACADRAFT_262981.
  (S)-2,3,4,5-Tetrahydropyridine-2-carboxylate <=> L-Pipecolate. L-Pipecolate + Oxygen <=> (S)-2,3,4,5-Tetrahydropyridine-2-carboxylate + Hydrogen peroxide (R02204, EC 1.5.3.7). Catalysed by sarcosine oxidase / L-pipecolate oxidase: PHACADRAFT_259793.
  D-Serine <=> Pyruvate. D-Serine <=> Pyruvate + Ammonia (R00221, EC 4.3.1.18). Catalysed by D-serine ammonia-lyase: PHACADRAFT_134256.
  L-Serine <=> Dehydroalanine. L-Serine <=> Dehydroalanine + H2O (R00590, EC 4.3.1.17). Catalysed by L-serine/L-threonine ammonia-lyase: PHACADRAFT_144419.
  L-Serine <=> L-Cysteine. L-Serine + Hydrogen sulfide <=> L-Cysteine + H2O (R00891, EC 4.2.1.22). Catalysed by cystathionine beta-synthase: PHACADRAFT_264423.
  L-Serine <=> 5,10-Methylenetetrahydromethanopterin. L-Serine + 5,6,7,8-Tetrahydromethanopterin <=> 5,10-Methylenetetrahydromethanopterin + Glycine + H2O (R09099, EC 2.1.2.1). Catalysed by glycine hydroxymethyltransferase: PHACADRAFT_254599.
  UDP-N-acetyl-alpha-D-glucosamine <=> Chitin. UDP-N-acetyl-alpha-D-glucosamine + Chitin <=> UDP + Chitin (R02335, EC 2.4.1.16). Catalysed by chitin synthase: PHACADRAFT_135095, PHACADRAFT_138474, PHACADRAFT_201595, PHACADRAFT_248431, PHACADRAFT_250571, PHACADRAFT_253847, PHACADRAFT_257626, PHACADRAFT_62490, PHACADRAFT_97090.
  Chitin <=> N-Acetyl-D-glucosamine. Chitin + H2O <=> N-Acetyl-D-glucosamine + Chitin (R01206, EC 3.2.1.14). Catalysed by chitinase: PHACADRAFT_109170, PHACADRAFT_123568, PHACADRAFT_140275, PHACADRAFT_157397, PHACADRAFT_172754, PHACADRAFT_202434, PHACADRAFT_254594, PHACADRAFT_61816, PHACADRAFT_83835, PHACADRAFT_98844.
  Chitin <=> Chitosan. Chitin + n H2O <=> Chitosan + n Acetate (R02333, EC 3.5.1.41). Catalysed by chitin deacetylase: PHACADRAFT_249241.
  Chitin <=> Chitobiose. Chitin + H2O <=> Chitobiose + Chitin (R02334, EC 3.2.1.14). Catalysed by chitinase: PHACADRAFT_109170, PHACADRAFT_123568, PHACADRAFT_140275, PHACADRAFT_157397, PHACADRAFT_172754, PHACADRAFT_202434, PHACADRAFT_254594, PHACADRAFT_61816, PHACADRAFT_83835, PHACADRAFT_98844.
  Chitobiose <=> N-Acetyl-D-glucosamine. Chitobiose + H2O <=> 2 N-Acetyl-D-glucosamine (R00022, EC 3.2.1.52). Catalysed by beta-N-acetylhexosaminidase: PHACADRAFT_261211; hexosaminidase: PHACADRAFT_131613, PHACADRAFT_173171, PHACADRAFT_265478.
  Uroporphyrinogen I <=> Coproporphyrinogen I. Uroporphyrinogen I <=> Coproporphyrinogen I + 4 CO2 (R04972, EC 4.1.1.37). Catalysed by uroporphyrinogen decarboxylase: PHACADRAFT_250262.
  Heme <=> Cytochrome c. Cytochrome c <=> Apocytochrome c + Heme (R02480, EC 4.4.1.17). Catalysed by cytochrome c heme-lyase: PHACADRAFT_105614.
  Heme <=> Heme O. Heme + H2O + trans,trans-Farnesyl diphosphate <=> Heme O + Diphosphate (R07411, EC 2.5.1.141). Catalysed by heme o synthase: PHACADRAFT_251838.
  Heme O <=> Heme A. Heme O + H2O + 2 Acceptor <=> Heme A + 2 Reduced acceptor (R07412, EC 1.17.99.9). Catalysed by heme a synthase: PHACADRAFT_250210.
  Heme <=> Biliverdin. Heme + 6 Reduced ferredoxin + 3 Oxygen + 6 H+ <=> Biliverdin + Fe2+ + CO + 6 Oxidized ferredoxin + 3 H2O (R11579, EC 1.14.15.20). Catalysed by heme oxygenase (biliverdin-producing, ferredoxin): PHACADRAFT_262010.
  Hydroxyproline <=> L-1-Pyrroline-3-hydroxy-5-carboxylate. Hydroxyproline + NAD+ <=> L-1-Pyrroline-3-hydroxy-5-carboxylate + NADH + H+ (R03291, EC 1.5.1.2). Catalysed by pyrroline-5-carboxylate reductase: PHACADRAFT_256330.
  Hydroxyproline <=> L-1-Pyrroline-3-hydroxy-5-carboxylate. Hydroxyproline + NADP+ <=> L-1-Pyrroline-3-hydroxy-5-carboxylate + NADPH + H+ (R03293, EC 1.5.1.2). Catalysed by pyrroline-5-carboxylate reductase: PHACADRAFT_256330.
  alpha-D-Ribose 1-phosphate <=> D-Ribose 5-phosphate (R01057, EC 5.4.2.2). Catalysed by phosphoglucomutase: PHACADRAFT_178364.
  UMP <=> Uridine. UMP + H2O <=> Uridine + Orthophosphate (R00963, EC 3.1.3.5). Catalysed by 5'-nucleotidase: PHACADRAFT_95531; 5'/3'-nucleotidase: PHACADRAFT_149424, PHACADRAFT_176642, PHACADRAFT_184652, PHACADRAFT_257501, PHACADRAFT_90616.
  UMP <=> Uracil. UMP + Diphosphate <=> Uracil + 5-Phospho-alpha-D-ribose 1-diphosphate (R00966, EC 2.4.2.9). Catalysed by uracil phosphoribosyltransferase: PHACADRAFT_136164, PHACADRAFT_249889.
  UMP <=> Uridine. UTP + Uridine <=> UDP + UMP (R00967). Catalysed by uridine kinase: PHACADRAFT_252504.
  UMP <=> Uridine. GTP + Uridine <=> GDP + UMP (R00968, EC 2.7.1.48). Catalysed by uridine kinase: PHACADRAFT_252504.
  UMP <=> Uridine. ITP + Uridine <=> IDP + UMP (R00970). Catalysed by uridine kinase: PHACADRAFT_252504.
  UMP <=> Uridine. dGTP + Uridine <=> dGDP + UMP (R01880). Catalysed by uridine kinase: PHACADRAFT_252504.
  UMP <=> Uridine. dTTP + Uridine <=> dTDP + UMP (R02097). Catalysed by uridine kinase: PHACADRAFT_252504.
  UMP <=> Uridine. dCTP + Uridine <=> dCDP + UMP (R02327). Catalysed by uridine kinase: PHACADRAFT_252504.
  UMP <=> Uridine. dUTP + Uridine <=> dUDP + UMP (R02332). Catalysed by uridine kinase: PHACADRAFT_252504.
  Riboflavin <=> FMN. FMN + H2O <=> Riboflavin + Orthophosphate (R00548, EC 3.1.3.2). Catalysed by acid phosphatase: PHACADRAFT_142069, PHACADRAFT_260319; lysosomal acid phosphatase: PHACADRAFT_148183.
  Thiamin diphosphate <=> Thiamin triphosphate. Thiamin diphosphate + ADP <=> Thiamin triphosphate + AMP (R11319, EC 2.7.4.3). Catalysed by adenylate kinase: PHACADRAFT_257097.
  1-Phosphatidyl-D-myo-inositol <=> Inositol 1-phosphate. 1-Phosphatidyl-D-myo-inositol + H2O <=> Inositol 1-phosphate + 1,2-Diacyl-sn-glycerol (R03332, EC 3.1.4.11, 4.6.1.13). Catalysed by 1-phosphatidylinositol phosphodiesterase: PHACADRAFT_256922; phosphatidylinositol phospholipase C, delta: PHACADRAFT_254611.
  Inositol 1-phosphate <=> myo-Inositol. Inositol 1-phosphate + H2O <=> myo-Inositol + Orthophosphate (R01185, EC 3.1.3.25). Catalysed by myo-inositol-1(or 4)-monophosphatase: PHACADRAFT_82478.
  myo-Inositol + CDP-diacylglycerol <=> 1-Phosphatidyl-D-myo-inositol. CDP-diacylglycerol + myo-Inositol <=> CMP + 1-Phosphatidyl-D-myo-inositol (R01802, EC 2.7.8.11). Catalysed by CDP-diacylglycerol--inositol 3-phosphatidyltransferase: PHACADRAFT_256257.
  1-Phosphatidyl-D-myo-inositol <=> 1-Phosphatidyl-1D-myo-inositol 3-phosphate. ATP + 1-Phosphatidyl-D-myo-inositol <=> ADP + 1-Phosphatidyl-1D-myo-inositol 3-phosphate (R03362, EC 2.7.1.137). Catalysed by phosphatidylinositol 3-kinase: PHACADRAFT_192977.
  1-Phosphatidyl-D-myo-inositol <=> 1-Phosphatidyl-1D-myo-inositol 3-phosphate. 1-Phosphatidyl-1D-myo-inositol 3-phosphate + H2O <=> 1-Phosphatidyl-D-myo-inositol + Orthophosphate (R03363, EC 3.1.3.67). Catalysed by phosphatidylinositol-3,4,5-trisphosphate 3-phosphatase and dual-specificity protein phosphatase PTEN: PHACADRAFT_93074.
  1-Phosphatidyl-D-myo-inositol <=> 1-Phosphatidyl-1D-myo-inositol 4-phosphate. 1-Phosphatidyl-1D-myo-inositol 4-phosphate + H2O <=> 1-Phosphatidyl-D-myo-inositol + Orthophosphate (R11680, EC 3.1.3.-). Catalysed by phosphatidylinositol 4-phosphatase: PHACADRAFT_133631; phosphatidylinositol 4-phosphatase: PHACADRAFT_184007.
  1-Phosphatidyl-1D-myo-inositol 4-phosphate <=> 1-Phosphatidyl-D-myo-inositol 4,5-bisphosphate. 1-Phosphatidyl-D-myo-inositol 4,5-bisphosphate + H2O <=> 1-Phosphatidyl-1D-myo-inositol 4-phosphate + Orthophosphate (R04404, EC 3.1.3.36). Catalysed by inositol polyphosphate 5-phosphatase INPP5B/F: PHACADRAFT_208418; synaptojanin: PHACADRAFT_157566, PHACADRAFT_251700.
  (GlcN)1 (Ino(acyl)-P)1 (Man)3 (EtN)1 (P)1 <=> (GlcN)1 (Ino(acyl)-P)1 (Man)4 (EtN)1 (P)1. Dolichyl phosphate D-mannose + G00149 <=> Dolichyl phosphate + G00140 (R07129, EC 2.4.1.-). Catalysed by GPI mannosyltransferase 4: PHACADRAFT_160814.
  (GlcN)1 (Ino(acyl)-P)1 (Man)4 (EtN)1 (P)1 <=> (GlcN)1 (Ino(acyl)-P)1 (Man)4 (EtN)2 (P)2. Phosphatidylethanolamine + G00140 <=> 1,2-Diacyl-sn-glycerol + G00141 (R05923, EC 2.7.-.-). Catalysed by GPI ethanolamine phosphate transferase 3 subunit O: PHACADRAFT_263024.
  Menaquinone <=> Menaquinol. Menaquinone + H+ + NADH <=> Menaquinol + NAD+ (R02964, EC 1.6.5.2). Catalysed by NAD(P)H dehydrogenase (quinone): PHACADRAFT_114036, PHACADRAFT_141788, PHACADRAFT_254412.
  4-Hydroxybenzoate <=> Benzoate. Benzoate + [Reduced NADPH---hemoprotein reductase] + Oxygen <=> 4-Hydroxybenzoate + [Oxidized NADPH---hemoprotein reductase] + H2O (R01295, EC 1.14.14.92). Catalysed by benzoate 4-monooxygenase: PHACADRAFT_183109.
  2-Polyprenyl-6-methoxyphenol <=> 2-Polyprenyl-6-methoxy-1,4-benzoquinone. 2-Polyprenyl-6-methoxyphenol + Oxygen <=> 2-Polyprenyl-6-methoxy-1,4-benzoquinone + H2O (R08773, EC 1.14.13.-). Catalysed by 4-hydroxy-3-polyprenylbenzoate 5-hydroxylase / 2-methoxy-6-polyprenylphenol 4-hydroxylase: PHACADRAFT_178811.
  2-Polyprenyl-6-methoxy-1,4-benzoquinone <=> 2-Polyprenyl-3-methyl-6-methoxy-1,4-benzoquinone. 2-Polyprenyl-6-methoxy-1,4-benzoquinone + S-Adenosyl-L-methionine <=> 2-Polyprenyl-3-methyl-6-methoxy-1,4-benzoquinone + S-Adenosyl-L-homocysteine (R08774). Catalysed by 2-methoxy-6-polyprenyl-1,4-benzoquinol methylase: PHACADRAFT_262452.
  2-Polyprenyl-3-methyl-6-methoxy-1,4-benzoquinone <=> 2-Polyprenyl-3-methyl-5-hydroxy-6-methoxy-1,4-benzoquinone. 2-Polyprenyl-3-methyl-6-methoxy-1,4-benzoquinone + Reduced acceptor + Oxygen <=> 2-Polyprenyl-3-methyl-5-hydroxy-6-methoxy-1,4-benzoquinone + Acceptor + H2O (R08775, EC 1.14.13.-). Catalysed by 3-demethoxyubiquinol 3-hydroxylase: PHACADRAFT_121888.
  L-Homocysteine <=> L-Methionine. S-Methyl-L-methionine + L-Homocysteine <=> 2 L-Methionine (R11063, EC 2.1.1.10). Catalysed by homocysteine S-methyltransferase: PHACADRAFT_254607.
  Sucrose <=> D-Glucose + D-Fructose. Sucrose + H2O <=> D-Fructose + D-Glucose (R00801, EC 3.2.1.10, 3.2.1.20). Catalysed by oligo-1,6-glucosidase: PHACADRAFT_177066, PHACADRAFT_259133, PHACADRAFT_262212; alpha-glucosidase: PHACADRAFT_203521, PHACADRAFT_246104, PHACADRAFT_246124, PHACADRAFT_257164.
  alpha,alpha-Trehalose <=> D-Glucose. alpha,alpha-Trehalose + H2O <=> 2 D-Glucose (R00010, EC 3.2.1.28). Catalysed by alpha,alpha-trehalase: PHACADRAFT_140518, PHACADRAFT_214333.
  UDP-glucose <=> alpha,alpha'-Trehalose 6-phosphate. UDP-glucose + alpha-D-Glucose 6-phosphate <=> UDP + alpha,alpha'-Trehalose 6-phosphate (R02737, EC 2.4.1.15). Catalysed by trehalose 6-phosphate synthase: PHACADRAFT_252422; trehalose 6-phosphate synthase/phosphatase: PHACADRAFT_251438.
  alpha,alpha'-Trehalose 6-phosphate <=> alpha,alpha-Trehalose. alpha,alpha'-Trehalose 6-phosphate + H2O <=> alpha,alpha-Trehalose + Orthophosphate (R02778, EC 3.1.3.12). Catalysed by trehalose 6-phosphate synthase/phosphatase: PHACADRAFT_251438.
  Cellulose <=> Cellobiose. Cellulose + H2O <=> Cellulose + Cellobiose (R02886, EC 3.2.1.91). Catalysed by cellulose 1,4-beta-cellobiosidase: PHACADRAFT_205265, PHACADRAFT_249300, PHACADRAFT_258037, PHACADRAFT_264426; cellulose 1,4-beta-cellobiosidase: PHACADRAFT_255866.
  Cellobiose <=> D-Glucose. Cellobiose + H2O <=> 2 D-Glucose (R00306, EC 3.2.1.21). Catalysed by beta-glucosidase: PHACADRAFT_142355; beta-glucosidase: PHACADRAFT_205470, PHACADRAFT_248847, PHACADRAFT_249609, PHACADRAFT_249799, PHACADRAFT_256742, PHACADRAFT_257261, PHACADRAFT_266084, PHACADRAFT_76274, PHACADRAFT_80382.
  Cellulose <=> Cellodextrin. Cellulose + H2O <=> Cellulose + Cellodextrin (R11307, EC 3.2.1.4). Catalysed by endoglucanase: PHACADRAFT_114139, PHACADRAFT_194761, PHACADRAFT_247802, PHACADRAFT_251791, PHACADRAFT_253799.
  Cellodextrin <=> Cellobiose. Cellodextrin + (n-2) H2O <=> (n-2) D-Glucose + Cellobiose (R02887, EC 3.2.1.21). Catalysed by beta-glucosidase: PHACADRAFT_142355; beta-glucosidase: PHACADRAFT_205470, PHACADRAFT_248847, PHACADRAFT_249609, PHACADRAFT_249799, PHACADRAFT_256742, PHACADRAFT_257261, PHACADRAFT_266084, PHACADRAFT_76274, PHACADRAFT_80382.
  Cellodextrin <=> Cellobiose (R11308, EC 3.2.1.4, 3.2.1.91). Catalysed by endoglucanase: PHACADRAFT_114139, PHACADRAFT_194761, PHACADRAFT_247802, PHACADRAFT_251791, PHACADRAFT_253799; cellulose 1,4-beta-cellobiosidase: PHACADRAFT_205265, PHACADRAFT_249300, PHACADRAFT_258037, PHACADRAFT_264426; cellulose 1,4-beta-cellobiosidase: PHACADRAFT_255866.
  UDP-glucose <=> 1,3-beta-D-Glucan. UDP-glucose + 1,3-beta-D-Glucan <=> UDP + 1,3-beta-D-Glucan (R03118, EC 2.4.1.34). Catalysed by 1,3-beta-glucan synthase: PHACADRAFT_172928, PHACADRAFT_256062.
  1,3-beta-D-Glucan <=> D-Glucose. 1,3-beta-D-Glucan + H2O <=> D-Glucose + 1,3-beta-D-Glucan (R00308, EC 3.2.1.58). Catalysed by glucan 1,3-beta-glucosidase: PHACADRAFT_195521, PHACADRAFT_248300, PHACADRAFT_249148, PHACADRAFT_253876, PHACADRAFT_256101, PHACADRAFT_256104, PHACADRAFT_257662, PHACADRAFT_260114, PHACADRAFT_26878, PHACADRAFT_89569.
  beta-D-Glucoside <=> D-Glucose. beta-D-Glucoside + H2O <=> D-Glucose + ROH (R03527, EC 3.2.1.21). Catalysed by beta-glucosidase: PHACADRAFT_142355; beta-glucosidase: PHACADRAFT_205470, PHACADRAFT_248847, PHACADRAFT_249609, PHACADRAFT_249799, PHACADRAFT_256742, PHACADRAFT_257261, PHACADRAFT_266084, PHACADRAFT_76274, PHACADRAFT_80382.
  D-Glucuronolactone <=> D-Glucarate. D-Glucuronolactone + NAD+ + 2 H2O <=> D-Glucarate + NADH + H+ (R02957, EC 1.2.1.3). Catalysed by aldehyde dehydrogenase (NAD+): PHACADRAFT_144310, PHACADRAFT_144316, PHACADRAFT_146141, PHACADRAFT_153983, PHACADRAFT_179029, PHACADRAFT_196734, PHACADRAFT_196743, PHACADRAFT_210124, PHACADRAFT_212682, PHACADRAFT_246179, PHACADRAFT_250213, PHACADRAFT_251452, PHACADRAFT_258086, PHACADRAFT_258089, PHACADRAFT_258094, PHACADRAFT_258489; aldehyde dehydrogenase family 7 member A1: PHACADRAFT_119267.
  O-Succinyl-L-homoserine <=> 2-Oxobutanoate. O-Succinyl-L-homoserine + H2O <=> 2-Oxobutanoate + Succinate + Ammonia (R00999, EC 2.5.1.48). Catalysed by cystathionine gamma-synthase: PHACADRAFT_115737, PHACADRAFT_137003, PHACADRAFT_88834.
  O-Succinyl-L-homoserine <=> L-Homocysteine. O-Succinyl-L-homoserine + Hydrogen sulfide <=> L-Homocysteine + Succinate (R01288, EC 2.5.1.48). Catalysed by cystathionine gamma-synthase: PHACADRAFT_115737, PHACADRAFT_137003, PHACADRAFT_88834.
  Indole-3-acetaldehyde <=> Indole-3-acetate. Indole-3-acetaldehyde + NAD+ + H2O <=> Indole-3-acetate + NADH + H+ (R02678, EC 1.2.1.3). Catalysed by aldehyde dehydrogenase (NAD+): PHACADRAFT_144310, PHACADRAFT_144316, PHACADRAFT_146141, PHACADRAFT_153983, PHACADRAFT_179029, PHACADRAFT_196734, PHACADRAFT_196743, PHACADRAFT_210124, PHACADRAFT_212682, PHACADRAFT_246179, PHACADRAFT_250213, PHACADRAFT_251452, PHACADRAFT_258086, PHACADRAFT_258089, PHACADRAFT_258094, PHACADRAFT_258489; aldehyde dehydrogenase family 7 member A1: PHACADRAFT_119267.
  (Indol-3-yl)acetamide <=> Indole-3-acetate. (Indol-3-yl)acetamide + H2O <=> Indole-3-acetate + Ammonia (R03096, EC 3.5.1.4). Catalysed by amidase: PHACADRAFT_179748, PHACADRAFT_203717, PHACADRAFT_248414, PHACADRAFT_252996, PHACADRAFT_254013, PHACADRAFT_254888, PHACADRAFT_27917, PHACADRAFT_83626.
  L-Tryptophan <=> Indolepyruvate. L-Tryptophan + 2-Oxoglutarate <=> Indolepyruvate + L-Glutamate (R00684, EC 2.6.1.27). Catalysed by tryptophan aminotransferase: PHACADRAFT_207395, PHACADRAFT_253130.
  L-Formylkynurenine <=> Formylanthranilate. L-Formylkynurenine + H2O <=> Formylanthranilate + L-Alanine (R03936, EC 3.7.1.3). Catalysed by kynureninase: PHACADRAFT_161382.
  Anthranilate <=> L-Kynurenine. L-Kynurenine + H2O <=> Anthranilate + L-Alanine (R00987, EC 3.7.1.3). Catalysed by kynureninase: PHACADRAFT_161382.
  3-Hydroxyanthranilate <=> Cinnavalininate. 2 3-Hydroxyanthranilate + 4 Oxygen <=> Cinnavalininate + 2 Superoxide + 2 Hydrogen peroxide + 2 H+ (R02670, EC 1.11.1.6). Catalysed by catalase: PHACADRAFT_132272, PHACADRAFT_254998, PHACADRAFT_259598, PHACADRAFT_84742.
  Nicotinate D-ribonucleotide <=> Nicotinate. Nicotinate D-ribonucleotide + Diphosphate + ADP + Orthophosphate <=> Nicotinate + 5-Phospho-alpha-D-ribose 1-diphosphate + ATP + H2O + H+ (R01724, EC 6.3.4.21). Catalysed by nicotinate phosphoribosyltransferase: PHACADRAFT_100657.
  Nicotinate D-ribonucleotide <=> Deamino-NAD+. Deamino-NAD+ + H2O <=> AMP + Nicotinate D-ribonucleotide (R03004, EC 3.6.1.22). Catalysed by NAD+ diphosphatase: PHACADRAFT_197173, PHACADRAFT_258788.
  Nicotinate D-ribonucleotide <=> Nicotinate D-ribonucleoside. Nicotinate D-ribonucleotide + H2O <=> Nicotinate D-ribonucleoside + Orthophosphate (R03346, EC 3.1.3.5, 3.1.3.-). Catalysed by 5'-nucleotidase: PHACADRAFT_95531; 5'/3'-nucleotidase: PHACADRAFT_149424, PHACADRAFT_176642, PHACADRAFT_184652, PHACADRAFT_257501, PHACADRAFT_90616; pyrimidine and pyridine-specific 5'-nucleotidase: PHACADRAFT_191528, PHACADRAFT_98701.
  Nicotinate D-ribonucleoside <=> Nicotinate. Nicotinate D-ribonucleoside + Orthophosphate <=> Nicotinate + alpha-D-Ribose 1-phosphate + H+ (R02295, EC 2.4.2.1). Catalysed by purine-nucleoside phosphorylase: PHACADRAFT_119147.
  Nicotinate D-ribonucleotide <=> Nicotinate D-ribonucleoside. Nicotinate D-ribonucleotide + ADP <=> Nicotinate D-ribonucleoside + ATP (R03347, EC 2.7.1.173). Catalysed by nicotinamide/nicotinate riboside kinase: PHACADRAFT_185131.
  NAD+ <=> NADP+. ATP + NAD+ <=> ADP + NADP+ (R00104, EC 2.7.1.23). Catalysed by NAD+ kinase: PHACADRAFT_257583.
  NAD+ <=> Nicotinamide. NAD+ + Histone N6-acetyl-L-lysine + H2O <=> Nicotinamide + Histone-L-lysine + O-Acetyl-ADP-ribose + H+ (R10633, EC 2.3.1.286). Catalysed by NAD-dependent protein deacetylase SIR2: PHACADRAFT_131245, PHACADRAFT_180496; NAD-dependent protein deacetylase/lipoamidase sirtuin 4: PHACADRAFT_213556; NAD-dependent protein deacetylase sirtuin 5: PHACADRAFT_260311.
  NAD+ <=> Nicotinamide. NAD+ + Protein N6-acetyl-L-lysine + H2O <=> Nicotinamide + Protein lysine + O-Acetyl-ADP-ribose + H+ (R10634, EC 2.3.1.286). Catalysed by NAD-dependent protein deacetylase SIR2: PHACADRAFT_131245, PHACADRAFT_180496; NAD-dependent protein deacetylase/lipoamidase sirtuin 4: PHACADRAFT_213556; NAD-dependent protein deacetylase sirtuin 5: PHACADRAFT_260311.
  NAD+ <=> NADP+. NADPH + NAD+ + H+ <=> NADP+ + NADH + H+ (R13176, EC 7.1.1.1). Catalysed by proton-translocating NAD(P)+ transhydrogenase: PHACADRAFT_255529.
  dGDP <=> dGTP. dGTP + Pyruvate <=> dGDP + Phosphoenolpyruvate (R01858, EC 2.7.1.40). Catalysed by pyruvate kinase: PHACADRAFT_111557.
  dGDP <=> dGMP. ATP + dGMP <=> ADP + dGDP (R02090, EC 2.7.4.8). Catalysed by guanylate kinase: PHACADRAFT_263617.
  dCDP <=> dCMP. ATP + dCMP <=> ADP + dCDP (R01665, EC 2.7.4.14). Catalysed by UMP-CMP kinase: PHACADRAFT_256723.
  Links Enzyme N6-(lipoyl)lysine + 4-Methyl-2-oxopentanoate and [Dihydrolipoyllysine-residue (2-methylpropanoyl)transferase] S-(3-methylbutanoyl)dihydrolipoyllysine. 4-Methyl-2-oxopentanoate + Enzyme N6-(lipoyl)lysine <=> [Dihydrolipoyllysine-residue (2-methylpropanoyl)transferase] S-(3-methylbutanoyl)dihydrolipoyllysine + CO2 (R01702, EC 1.2.4.4). Catalysed by 2-oxoisovalerate dehydrogenase E1 component subunit alpha: PHACADRAFT_212250; 2-oxoisovalerate dehydrogenase E1 component subunit beta: PHACADRAFT_208816.
  1,4-beta-D-Mannan <=> D-Mannose. 1,4-beta-D-Mannan + (n-1) H2O <=> n D-Mannose (R01332, EC 3.2.1.78). Catalysed by mannan endo-1,4-beta-mannosidase: PHACADRAFT_168586, PHACADRAFT_248589.
  Formate <=> CO2. Formate + NAD+ <=> H+ + CO2 + NADH (R00519, EC 1.17.1.9). Catalysed by formate dehydrogenase: PHACADRAFT_167648, PHACADRAFT_171509, PHACADRAFT_258451.
  Formate <=> Oxalate. Oxalate <=> Formate + CO2 (R00522, EC 4.1.1.2). Catalysed by oxalate decarboxylase: PHACADRAFT_260851, PHACADRAFT_30972.
  Oxalate <=> Oxalyl-CoA. ATP + Oxalate + CoA <=> AMP + Diphosphate + Oxalyl-CoA (R01558, EC 6.2.1.8). Catalysed by oxalate---CoA ligase: PHACADRAFT_179990.
  4-Guanidinobutanamide <=> 4-Guanidinobutanoate. 4-Guanidinobutanamide + H2O <=> 4-Guanidinobutanoate + Ammonia (R03180, EC 3.5.1.4). Catalysed by amidase: PHACADRAFT_179748, PHACADRAFT_203717, PHACADRAFT_248414, PHACADRAFT_252996, PHACADRAFT_254013, PHACADRAFT_254888, PHACADRAFT_27917, PHACADRAFT_83626.
  D-Arginine <=> 5-Guanidino-2-oxopentanoate. D-Arginine + H2O + Oxygen <=> 5-Guanidino-2-oxopentanoate + Ammonia + Hydrogen peroxide (R02923, EC 1.4.3.3). Catalysed by D-amino-acid oxidase: PHACADRAFT_172168, PHACADRAFT_210477, PHACADRAFT_24819, PHACADRAFT_258655.
  Pyridoxal phosphate <=> Pyridoxamine phosphate. Pyridoxamine phosphate + H2O + Oxygen <=> Pyridoxal phosphate + Ammonia + Hydrogen peroxide (R00277, EC 1.4.3.5). Catalysed by pyridoxamine 5'-phosphate oxidase: PHACADRAFT_248698.
  Pyridoxamine phosphate <=> Pyridoxamine. ATP + Pyridoxamine <=> ADP + Pyridoxamine phosphate (R02493, EC 2.7.1.35). Catalysed by pyridoxine kinase: PHACADRAFT_264129.
  Pyridoxamine phosphate <=> Pyridoxamine. Pyridoxamine + Orthophosphate <=> Pyridoxamine phosphate + H2O (R02494, EC 3.1.3.74). Catalysed by pyridoxal phosphate phosphatase PHOSPHO2: PHACADRAFT_258253.
  D-Gluconic acid <=> D-Glucono-1,5-lactone. D-Glucono-1,5-lactone + H2O <=> D-Gluconic acid (R01519, EC 3.1.1.17). Catalysed by gluconolactonase: PHACADRAFT_246592.
  D-Gluconic acid <=> 6-Phospho-D-gluconate. ATP + D-Gluconic acid <=> ADP + 6-Phospho-D-gluconate (R01737, EC 2.7.1.12). Catalysed by gluconokinase: PHACADRAFT_258639.
  2-Dehydro-3-deoxy-D-gluconate <=> (4S)-4,6-Dihydroxy-2,5-dioxohexanoate. 2-Dehydro-3-deoxy-D-gluconate + NAD+ <=> (4S)-4,6-Dihydroxy-2,5-dioxohexanoate + NADH + H+ (R01542, EC 1.1.1.127). Catalysed by 2-dehydro-3-deoxy-D-gluconate 5-dehydrogenase: PHACADRAFT_251350.
  O-Phospho-L-serine <=> L-Cysteine. O-Phospho-L-serine + Hydrogen sulfide <=> L-Cysteine + Orthophosphate (R07274, EC 2.5.1.47). Catalysed by cysteine synthase: PHACADRAFT_147089.
  Thiamine <=> 5-(2-Hydroxyethyl)-4-methylthiazole + 4-Amino-5-hydroxymethyl-2-methylpyrimidine. Thiamine + H2O <=> 4-Amino-5-hydroxymethyl-2-methylpyrimidine + 5-(2-Hydroxyethyl)-4-methylthiazole + H+ (R02133, EC 3.5.99.2). Catalysed by hydroxymethylpyrimidine/phosphomethylpyrimidine kinase / thiaminase: PHACADRAFT_209595.
  4-Amino-5-aminomethyl-2-methylpyrimidine <=> 4-Amino-5-hydroxymethyl-2-methylpyrimidine. 4-Amino-5-aminomethyl-2-methylpyrimidine + H2O <=> 4-Amino-5-hydroxymethyl-2-methylpyrimidine + Ammonia (R09993, EC 3.5.99.2). Catalysed by hydroxymethylpyrimidine/phosphomethylpyrimidine kinase / thiaminase: PHACADRAFT_209595.
  Estrone <=> Estradiol-17beta. Estradiol-17beta + NAD+ <=> Estrone + NADH + H+ (R02352, EC 1.1.1.62). Catalysed by 17beta-estradiol 17-dehydrogenase / very-long-chain 3-oxoacyl-CoA reductase: PHACADRAFT_254970, PHACADRAFT_257722.
  Estriol <=> 16alpha-Hydroxyestrone. Estriol + NAD+ <=> 16alpha-Hydroxyestrone + NADH + H+ (R04681, EC 1.1.1.62). Catalysed by 17beta-estradiol 17-dehydrogenase / very-long-chain 3-oxoacyl-CoA reductase: PHACADRAFT_254970, PHACADRAFT_257722.
  Estriol <=> 16alpha-Hydroxyestrone. Estriol + NADP+ <=> 16alpha-Hydroxyestrone + NADPH + H+ (R04682, EC 1.1.1.62). Catalysed by 17beta-estradiol 17-dehydrogenase / very-long-chain 3-oxoacyl-CoA reductase: PHACADRAFT_254970, PHACADRAFT_257722.
  Estrone <=> Estradiol-17beta. Estradiol-17beta + NADP+ <=> Estrone + NADPH + H+ (R02353, EC 1.1.1.62). Catalysed by 17beta-estradiol 17-dehydrogenase / very-long-chain 3-oxoacyl-CoA reductase: PHACADRAFT_254970, PHACADRAFT_257722.
  dTMP <=> dTDP. dTDP + H2O <=> dTMP + Orthophosphate (R02092, EC 3.6.1.5). Catalysed by Golgi apyrase: PHACADRAFT_255752.
  dTDP <=> dTTP. dTTP + H2O <=> dTDP + Orthophosphate (R02095, EC 3.6.1.5). Catalysed by Golgi apyrase: PHACADRAFT_255752.
  Thymidine <=> dTMP. dTMP + H2O <=> Thymidine + Orthophosphate (R01569, EC 3.1.3.5, 3.1.3.89). Catalysed by 5'-nucleotidase: PHACADRAFT_95531; 5'/3'-nucleotidase: PHACADRAFT_149424, PHACADRAFT_176642, PHACADRAFT_184652, PHACADRAFT_257501, PHACADRAFT_90616; 5'-deoxynucleotidase: PHACADRAFT_129797.
  8-Amino-7-oxononanoate <=> 7,8-Diaminononanoate. Spermidine + 8-Amino-7-oxononanoate <=> N-(3-Aminopropyl)-4-aminobutanal + 7,8-Diaminononanoate (R13517, EC 2.6.1.127). Catalysed by bifunctional dethiobiotin synthetase / spermidine---8-amino-7-oxononanoate transaminase: PHACADRAFT_171054.
  7,8-Diaminononanoate <=> 8-Amino-7-(carboxyamino)nonanoate. 7,8-Diaminononanoate + CO2 <=> 8-Amino-7-(carboxyamino)nonanoate (R12933, EC 6.3.3.3). Catalysed by bifunctional dethiobiotin synthetase / spermidine---8-amino-7-oxononanoate transaminase: PHACADRAFT_171054.
  Biotin <=> Biotinyl-5'-AMP. ATP + Biotin <=> Diphosphate + Biotinyl-5'-AMP (R01074, EC 6.3.4.10, 6.3.4.11, 6.3.4.15, 6.3.4.9). Catalysed by biotin---protein ligase: PHACADRAFT_253991.
  Biotinyl-5'-AMP <=> Holo-[carboxylase]. Biotinyl-5'-AMP + Apo-[carboxylase] <=> AMP + Holo-[carboxylase] (R05145, EC 6.3.4.10, 6.3.4.11, 6.3.4.15, 6.3.4.9). Catalysed by biotin---protein ligase: PHACADRAFT_253991.
  Urea <=> Urea-1-carboxylate. ATP + Urea + HCO3- <=> ADP + Orthophosphate + Urea-1-carboxylate (R00774, EC 6.3.4.6). Catalysed by urea/guanidine carboxylase: PHACADRAFT_263547.
  Urea <=> HCO3-. Urea + 2 H2O <=> HCO3- + 2 Ammonia (R13420, EC 3.5.1.5). Catalysed by urease: PHACADRAFT_250654, PHACADRAFT_251583.
  HCO3- <=> CO2. HCO3- + H+ <=> CO2 + H2O (R10092, EC 4.2.1.1). Catalysed by carbonic anhydrase: PHACADRAFT_23743, PHACADRAFT_246350, PHACADRAFT_246953.
  Starch <=> alpha-D-Glucose. Starch + H2O <=> D-Glucose + Starch (R01790, EC 3.2.1.3). Catalysed by glucoamylase: PHACADRAFT_261990.
  Starch <=> Dextrin. Starch <=> Dextrin + Maltose (R02112, EC 3.2.1.1). Catalysed by alpha-amylase: PHACADRAFT_256611, PHACADRAFT_261445.
  Maltodextrin <=> Maltose. Maltodextrin + H2O <=> Maltose (R11262, EC 3.2.1.1). Catalysed by alpha-amylase: PHACADRAFT_256611, PHACADRAFT_261445.
  Maltose <=> D-Glucose. Maltose + H2O <=> 2 D-Glucose (R00028, EC 3.2.1.20). Catalysed by alpha-glucosidase: PHACADRAFT_203521, PHACADRAFT_246104, PHACADRAFT_246124, PHACADRAFT_257164.
  Tetrahydrobiopterin <=> 7,8-Dihydrobiopterin. Tetrahydrobiopterin + NADP+ <=> 7,8-Dihydrobiopterin + NADPH + H+ (R11765, EC 1.5.1.3). Catalysed by dihydrofolate reductase: PHACADRAFT_82332.
  Naringenin <=> Naringenin 7-O-beta-D-glucoside. Naringenin 7-O-beta-D-glucoside + H2O <=> Naringenin + beta-D-Glucose (R13081, EC 3.2.1.21). Catalysed by beta-glucosidase: PHACADRAFT_205470, PHACADRAFT_248847, PHACADRAFT_249609, PHACADRAFT_249799, PHACADRAFT_256742, PHACADRAFT_257261, PHACADRAFT_266084, PHACADRAFT_76274, PHACADRAFT_80382.
  Tyramine <=> 4-Hydroxyphenylacetaldehyde. Tyramine + H2O + Oxygen <=> 4-Hydroxyphenylacetaldehyde + Ammonia + Hydrogen peroxide (R02382, EC 1.4.3.21). Catalysed by primary-amine oxidase: PHACADRAFT_206924, PHACADRAFT_262981.
  Very-long-chain acyl-CoA <=> Very-long-chain trans-2,3-dehydroacyl-CoA. Very-long-chain acyl-CoA + NADP+ <=> Very-long-chain trans-2,3-dehydroacyl-CoA + NADPH + H+ (R10828, EC 1.3.1.93). Catalysed by very-long-chain enoyl-CoA reductase: PHACADRAFT_89473.
  1,3-Diaminopropane <=> 3-Aminopropanal. 1,3-Diaminopropane + Oxygen + H2O <=> 3-Aminopropanal + Ammonia + Hydrogen peroxide (R03139, EC 1.4.3.21). Catalysed by primary-amine oxidase: PHACADRAFT_206924, PHACADRAFT_262981.
  (S)-4-Hydroxymandelonitrile <=> Dhurrin. Dhurrin + H2O <=> (S)-4-Hydroxymandelonitrile + beta-D-Glucose (R10035, EC 3.2.1.21). Catalysed by beta-glucosidase: PHACADRAFT_142355; beta-glucosidase: PHACADRAFT_205470, PHACADRAFT_248847, PHACADRAFT_249609, PHACADRAFT_249799, PHACADRAFT_256742, PHACADRAFT_257261, PHACADRAFT_266084, PHACADRAFT_76274, PHACADRAFT_80382.
  Sphinganine <=> Sphinganine 1-phosphate. ATP + Sphinganine <=> ADP + Sphinganine 1-phosphate (R02976, EC 2.7.1.91). Catalysed by sphingosine kinase: PHACADRAFT_256300.
  Sphinganine 1-phosphate <=> Ethanolamine phosphate. Sphinganine 1-phosphate <=> Ethanolamine phosphate + Hexadecanal (R02464, EC 4.1.2.27). Catalysed by sphinganine-1-phosphate aldolase: PHACADRAFT_258725.
  Sphinganine <=> Dihydroceramide. Dihydroceramide + H2O <=> Fatty acid + Sphinganine (R06518, EC 3.5.1.23). Catalysed by dihydroceramidase: PHACADRAFT_156863; neutral ceramidase: PHACADRAFT_163865, PHACADRAFT_167760.
  Dihydroceramide <=> Phytoceramide. Dihydroceramide + 2 Ferrocytochrome b5 + Oxygen + 2 H+ <=> Phytoceramide + 2 Ferricytochrome b5 + H2O (R06526, EC 1.14.18.5). Catalysed by sphinganine C4-monooxygenase: PHACADRAFT_263621.
  Sphinganine <=> Sphinganine 1-phosphate. Sphinganine 1-phosphate + H2O <=> Sphinganine + Orthophosphate (R06520, EC 3.1.3.4, 3.1.3.-). Catalysed by dihydrosphingosine 1-phosphate phosphatase: PHACADRAFT_253476.
  Sphinganine <=> Phytosphingosine. Sphinganine + 2 Ferrocytochrome b5 + Oxygen + 2 H+ <=> Phytosphingosine + 2 Ferricytochrome b5 + H2O (R06525, EC 1.14.18.5). Catalysed by sphinganine C4-monooxygenase: PHACADRAFT_263621.
  Phytosphingosine <=> Phytoceramide. C26-CoA + Phytosphingosine <=> CoA + Phytoceramide (R06527, EC 2.3.1.297). Catalysed by very-long-chain ceramide synthase: PHACADRAFT_120551, PHACADRAFT_249523, PHACADRAFT_250617.

The pathway described above: Metabolic pathways - Phanerochaete carnosa
KEGG pathway pco01100
